Lightreactions in an organism or community that the file does not name (part 6 of 12)
Subsystem of Model Exported from COBRA Toolbox (emilpaulitz/PCM), a genome-scale metabolic model of an organism or community that the file does not name. It holds 7 reactions and 102 genes.

(continued) ATZin9_1G70640 and ATZin9_2G15290 and ATZin9_2G30920 and ATZin9_3G30300 and ATZin9_4G14790 and ATZin9_5G64690) or (ATZin9_CG10320 and ATZin9_CG10330 and ATZin9_CG10440 and ATZin9_CG11200 and AtCg00070 and AtCg00080 and AtCg00220 and AtCg00270 and AtCg00300 and AtCg00550 and AtCg00560 and AtCg00570 and AtCg00580 and AtCg00690 and AtCg00700 and ATZin9_1G15510 and ATZin9_1G42340 and ATZin9_1G59980 and ATZin9_1G70640 and ATZin9_2G15290 and ATZin9_2G30920 and ATZin9_3G30300 and ATZin9_4G14790 and ATZin9_5G64690) or (ATZin9_CG10040 and ATZin9_CG10440 and ATZin9_CG10870 and ATZin9_CG10930 and AtCg00070 and AtCg00080 and AtCg00220 and AtCg00270 and AtCg00300 and AtCg00550 and AtCg00560 and AtCg00570 and AtCg00580 and AtCg00690 and AtCg00700 and ATZin9_1G15510 and ATZin9_1G42340 and ATZin9_1G59980 and ATZin9_1G70640 and ATZin9_2G15290 and ATZin9_2G30920 and ATZin9_3G30300 and ATZin9_4G14790 and ATZin9_5G64690) or (ATZin9_CG10040 and ATZin9_CG10440 and ATZin9_CG10860 and ATZin9_CG10940 and AtCg00070 and AtCg00080 and AtCg00220 and AtCg00270 and AtCg00300 and AtCg00550 and AtCg00560 and AtCg00570 and AtCg00580 and AtCg00690 and AtCg00700 and ATZin9_1G15510 and ATZin9_1G42340 and ATZin9_1G59980 and ATZin9_1G70640 and ATZin9_2G15290 and ATZin9_2G30920 and ATZin9_3G30300 and ATZin9_4G14790 and ATZin9_5G64690) or (ATZin9_CG10200 and ATZin9_CG10330 and ATZin9_CG10540 and ATZin9_CG11200 and AtCg00070 and AtCg00080 and AtCg00220 and AtCg00270 and AtCg00300 and AtCg00550 and AtCg00560 and AtCg00570 and AtCg00580 and AtCg00690 and AtCg00700 and ATZin9_1G15510 and ATZin9_1G42340 and ATZin9_1G59980 and ATZin9_1G70640 and ATZin9_2G15290 and ATZin9_2G30920 and ATZin9_3G30300 and ATZin9_4G14790 and ATZin9_5G64690) or (ATZin9_CG10200 and ATZin9_CG10320 and ATZin9_CG10550 and ATZin9_CG11200 and AtCg00070 and AtCg00080 and AtCg00220 and AtCg00270 and AtCg00300 and AtCg00550 and AtCg00560 and AtCg00570 and AtCg00580 and AtCg00690 and AtCg00700 and ATZin9_1G15510 and ATZin9_1G42340 and ATZin9_1G59980 and ATZin9_1G70640 and ATZin9_2G15290 and ATZin9_2G30920 and ATZin9_3G30300 and ATZin9_4G14790 and ATZin9_5G64690) or (ATZin9_CG10140 and ATZin9_CG10440 and ATZin9_CG10800 and ATZin9_CG10860 and AtCg00070 and AtCg00080 and AtCg00220 and AtCg00270 and AtCg00300 and AtCg00550 and AtCg00560 and AtCg00570 and AtCg00580 and AtCg00690 and AtCg00700 and ATZin9_1G15510 and ATZin9_1G42340 and ATZin9_1G59980 and ATZin9_1G70640 and ATZin9_2G15290 and ATZin9_2G30920 and ATZin9_3G30300 and ATZin9_4G14790 and ATZin9_5G64690) or (ATZin9_CG10140 and ATZin9_CG10440 and ATZin9_CG10790 and ATZin9_CG10870 and AtCg00070 and AtCg00080 and AtCg00220 and AtCg00270 and AtCg00300 and AtCg00550 and AtCg00560 and AtCg00570 and AtCg00580 and AtCg00690 and AtCg00700 and ATZin9_1G15510 and ATZin9_1G42340 and ATZin9_1G59980 and ATZin9_1G70640 and ATZin9_2G15290 and ATZin9_2G30920 and ATZin9_3G30300 and ATZin9_4G14790 and ATZin9_5G64690) or (ATZin9_CG10320 and ATZin9_CG10330 and ATZin9_CG10440 and ATZin9_CG11140 and AtCg00070 and AtCg00080 and AtCg00220 and AtCg00270 and AtCg00300 and AtCg00550 and AtCg00560 and AtCg00570 and AtCg00580 and AtCg00690 and AtCg00700 and ATZin9_1G15510 and ATZin9_1G42340 and ATZin9_1G59980 and ATZin9_1G70640 and ATZin9_2G15290 and ATZin9_2G30920 and ATZin9_3G30300 and ATZin9_4G14790 and ATZin9_5G64690) or (ATZin9_CG10200 and ATZin9_CG10330 and ATZin9_CG10540 and ATZin9_CG11140 and AtCg00070 and AtCg00080 and AtCg00220 and AtCg00270 and AtCg00300 and AtCg00550 and AtCg00560 and AtCg00570 and AtCg00580 and AtCg00690 and AtCg00700 and ATZin9_1G15510 and ATZin9_1G42340 and ATZin9_1G59980 and ATZin9_1G70640 and ATZin9_2G15290 and ATZin9_2G30920 and ATZin9_3G30300 and ATZin9_4G14790 and ATZin9_5G64690) or (ATZin9_CG10200 and ATZin9_CG10320 and ATZin9_CG10550 and ATZin9_CG11140 and AtCg00070 and AtCg00080 and AtCg00220 and AtCg00270 and AtCg00300 and AtCg00550 and AtCg00560 and AtCg00570 and AtCg00580 and AtCg00690 and AtCg00700 and ATZin9_1G15510 and ATZin9_1G42340 and ATZin9_1G59980 and ATZin9_1G70640 and ATZin9_2G15290 and ATZin9_2G30920 and ATZin9_3G30300 and ATZin9_4G14790 and ATZin9_5G64690) or (ATZin9_CG10140 and ATZin9_CG10200 and ATZin9_CG10930 and ATZin9_CG10940 and AtCg00070 and AtCg00080 and AtCg00220 and AtCg00270 and AtCg00300 and AtCg00550 and AtCg00560 and AtCg00570 and AtCg00580 and AtCg00690 and AtCg00700 and ATZin9_1G15510 and ATZin9_1G42340 and ATZin9_1G59980 and ATZin9_1G70640 and ATZin9_2G15290 and ATZin9_2G30920 and ATZin9_3G30300 and ATZin9_4G14790 and ATZin9_5G64690) or (ATZin9_CG10040 and ATZin9_CG10440 and ATZin9_CG10860 and ATZin9_CG10870 and AtCg00070 and AtCg00080 and AtCg00220 and AtCg00270 and AtCg00300 and AtCg00550 and AtCg00560 and AtCg00570 and AtCg00580 and AtCg00690 and AtCg00700 and ATZin9_1G15510 and ATZin9_1G42340 and ATZin9_1G59980 and ATZin9_1G70640 and ATZin9_2G15290 and ATZin9_2G30920 and ATZin9_3G30300 and ATZin9_4G14790 and ATZin9_5G64690) or (ATZin9_CG10040 and ATZin9_CG10440 and ATZin9_CG10800 and ATZin9_CG10930 and AtCg00070 and AtCg00080 and AtCg00220 and AtCg00270 and AtCg00300 and AtCg00550 and AtCg00560 and AtCg00570 and AtCg00580 and AtCg00690 and AtCg00700 and ATZin9_1G15510 and ATZin9_1G42340 and ATZin9_1G59980 and ATZin9_1G70640 and ATZin9_2G15290 and ATZin9_2G30920 and ATZin9_3G30300 and ATZin9_4G14790 and ATZin9_5G64690) or (ATZin9_CG10040 and ATZin9_CG10440 and ATZin9_CG10790 and ATZin9_CG10940 and AtCg00070 and AtCg00080 and AtCg00220 and AtCg00270 and AtCg00300 and AtCg00550 and AtCg00560 and AtCg00570 and AtCg00580 and AtCg00690 and AtCg00700 and ATZin9_1G15510 and ATZin9_1G42340 and ATZin9_1G59980 and ATZin9_1G70640 and ATZin9_2G15290 and ATZin9_2G30920 and ATZin9_3G30300 and ATZin9_4G14790 and ATZin9_5G64690) or (ATZin9_CG10140 and ATZin9_CG10440 and ATZin9_CG10790 and ATZin9_CG10800 and AtCg00070 and AtCg00080 and AtCg00220 and AtCg00270 and AtCg00300 and AtCg00550 and AtCg00560 and AtCg00570 and AtCg00580 and AtCg00690 and AtCg00700 and ATZin9_1G15510 and ATZin9_1G42340 and ATZin9_1G59980 and ATZin9_1G70640 and ATZin9_2G15290 and ATZin9_2G30920 and ATZin9_3G30300 and ATZin9_4G14790 and ATZin9_5G64690) or (ATZin9_CG10140 and ATZin9_CG10200 and ATZin9_CG10870 and ATZin9_CG10930 and AtCg00070 and AtCg00080 and AtCg00220 and AtCg00270 and AtCg00300 and AtCg00550 and AtCg00560 and AtCg00570 and AtCg00580 and AtCg00690 and AtCg00700 and ATZin9_1G15510 and ATZin9_1G42340 and ATZin9_1G59980 and ATZin9_1G70640 and ATZin9_2G15290 and ATZin9_2G30920 and ATZin9_3G30300 and ATZin9_4G14790 and ATZin9_5G64690) or (ATZin9_CG10140 and ATZin9_CG10200 and ATZin9_CG10860 and ATZin9_CG10940 and AtCg00070 and AtCg00080 and AtCg00220 and AtCg00270 and AtCg00300 and AtCg00550 and AtCg00560 and AtCg00570 and AtCg00580 and AtCg00690 and AtCg00700 and ATZin9_1G15510 and ATZin9_1G42340 and ATZin9_1G59980 and ATZin9_1G70640 and ATZin9_2G15290 and ATZin9_2G30920 and ATZin9_3G30300 and ATZin9_4G14790 and ATZin9_5G64690) or (ATZin9_CG10040 and ATZin9_CG10440 and ATZin9_CG10800 and ATZin9_CG10860 and AtCg00070 and AtCg00080 and AtCg00220 and AtCg00270 and AtCg00300 and AtCg00550 and AtCg00560 and AtCg00570 and AtCg00580 and AtCg00690 and AtCg00700 and ATZin9_1G15510 and ATZin9_1G42340 and ATZin9_1G59980 and ATZin9_1G70640 and ATZin9_2G15290 and ATZin9_2G30920 and ATZin9_3G30300 and ATZin9_4G14790 and ATZin9_5G64690) or (ATZin9_CG10040 and ATZin9_CG10440 and ATZin9_CG10790 and ATZin9_CG10870 and AtCg00070 and AtCg00080 and AtCg00220 and AtCg00270 and AtCg00300 and AtCg00550 and AtCg00560 and AtCg00570 and AtCg00580 and AtCg00690 and AtCg00700 and ATZin9_1G15510 and ATZin9_1G42340 and ATZin9_1G59980 and ATZin9_1G70640 and ATZin9_2G15290 and ATZin9_2G30920 and ATZin9_3G30300 and ATZin9_4G14790 and ATZin9_5G64690) or (ATZin9_CG10040 and ATZin9_CG10200 and ATZin9_CG10930 and ATZin9_CG10940 and AtCg00070 and AtCg00080 and AtCg00220 and AtCg00270 and AtCg00300 and AtCg00550 and AtCg00560 and AtCg00570 and AtCg00580 and AtCg00690 and AtCg00700 and ATZin9_1G15510 and ATZin9_1G42340 and ATZin9_1G59980 and ATZin9_1G70640 and ATZin9_2G15290 and ATZin9_2G30920 and ATZin9_3G30300 and ATZin9_4G14790 and ATZin9_5G64690) or (ATZin9_CG10140 and ATZin9_CG10200 and ATZin9_CG10860 and ATZin9_CG10870 and AtCg00070 and AtCg00080 and AtCg00220 and AtCg00270 and AtCg00300 and AtCg00550 and AtCg00560 and AtCg00570 and AtCg00580 and AtCg00690 and AtCg00700 and ATZin9_1G15510 and ATZin9_1G42340 and ATZin9_1G59980 and ATZin9_1G70640 and ATZin9_2G15290 and ATZin9_2G30920 and ATZin9_3G30300 and ATZin9_4G14790 and ATZin9_5G64690) or (ATZin9_CG10140 and ATZin9_CG10200 and ATZin9_CG10800 and ATZin9_CG10930 and AtCg00070 and AtCg00080 and AtCg00220 and AtCg00270 and AtCg00300 and AtCg00550 and AtCg00560 and AtCg00570 and AtCg00580 and AtCg00690 and AtCg00700 and ATZin9_1G15510 and ATZin9_1G42340 and ATZin9_1G59980 and ATZin9_1G70640 and ATZin9_2G15290 and ATZin9_2G30920 and ATZin9_3G30300 and ATZin9_4G14790 and ATZin9_5G64690) or (ATZin9_CG10140 and ATZin9_CG10200 and ATZin9_CG10790 and ATZin9_CG10940 and AtCg00070 and AtCg00080 and AtCg00220 and AtCg00270 and AtCg00300 and AtCg00550 and AtCg00560 and AtCg00570 and AtCg00580 and AtCg00690 and AtCg00700 and ATZin9_1G15510 and ATZin9_1G42340 and ATZin9_1G59980 and ATZin9_1G70640 and ATZin9_2G15290 and ATZin9_2G30920 and ATZin9_3G30300 and ATZin9_4G14790 and ATZin9_5G64690) or (ATZin9_CG10040 and ATZin9_CG10440 and ATZin9_CG10790 and ATZin9_CG10800 and AtCg00070 and AtCg00080 and AtCg00220 and AtCg00270 and AtCg00300 and AtCg00550 and AtCg00560 and AtCg00570 and AtCg00580 and AtCg00690 and AtCg00700 and ATZin9_1G15510 and ATZin9_1G42340 and ATZin9_1G59980 and ATZin9_1G70640 and ATZin9_2G15290 and ATZin9_2G30920 and ATZin9_3G30300 and ATZin9_4G14790 and ATZin9_5G64690) or (ATZin9_CG10140 and ATZin9_CG10440 and ATZin9_CG10550 and ATZin9_CG10930 and AtCg00070 and AtCg00080 and AtCg00220 and AtCg00270 and AtCg00300 and AtCg00550 and AtCg00560 and AtCg00570 and AtCg00580 and AtCg00690 and AtCg00700 and ATZin9_1G15510 and ATZin9_1G42340 and ATZin9_1G59980 and ATZin9_1G70640 and ATZin9_2G15290 and ATZin9_2G30920 and ATZin9_3G30300 and ATZin9_4G14790 and ATZin9_5G64690) or (ATZin9_CG10140 and ATZin9_CG10440 and ATZin9_CG10540 and ATZin9_CG10940 and AtCg00070 and AtCg00080 and AtCg00220 and AtCg00270 and AtCg00300 and AtCg00550 and AtCg00560 and AtCg00570 and AtCg00580 and AtCg00690 and AtCg00700 and ATZin9_1G15510 and ATZin9_1G42340 and ATZin9_1G59980 and ATZin9_1G70640 and ATZin9_2G15290 and ATZin9_2G30920 and ATZin9_3G30300 and ATZin9_4G14790 and ATZin9_5G64690) or (ATZin9_CG10200 and ATZin9_CG10320 and ATZin9_CG10330 and ATZin9_CG11200 and AtCg00070 and AtCg00080 and AtCg00220 and AtCg00270 and AtCg00300 and AtCg00550 and AtCg00560 and AtCg00570 and AtCg00580 and AtCg00690 and AtCg00700 and ATZin9_1G15510 and ATZin9_1G42340 and ATZin9_1G59980 and ATZin9_1G70640 and ATZin9_2G15290 and ATZin9_2G30920 and ATZin9_3G30300 and ATZin9_4G14790 and ATZin9_5G64690) or (ATZin9_CG10040 and ATZin9_CG10200 and ATZin9_CG10870 and ATZin9_CG10930 and AtCg00070 and AtCg00080 and AtCg00220 and AtCg00270 and AtCg00300 and AtCg00550 and AtCg00560 and AtCg00570 and AtCg00580 and AtCg00690 and AtCg00700 and ATZin9_1G15510 and ATZin9_1G42340 and ATZin9_1G59980 and ATZin9_1G70640 and ATZin9_2G15290 and ATZin9_2G30920 and ATZin9_3G30300 and ATZin9_4G14790 and ATZin9_5G64690) or (ATZin9_CG10040 and ATZin9_CG10200 and ATZin9_CG10860 and ATZin9_CG10940 and AtCg00070 and AtCg00080 and AtCg00220 and AtCg00270 and AtCg00300 and AtCg00550 and AtCg00560 and AtCg00570 and AtCg00580 and AtCg00690 and AtCg00700 and ATZin9_1G15510 and ATZin9_1G42340 and ATZin9_1G59980 and ATZin9_1G70640 and ATZin9_2G15290 and ATZin9_2G30920 and ATZin9_3G30300 and ATZin9_4G14790 and ATZin9_5G64690) or (ATZin9_CG10140 and ATZin9_CG10200 and ATZin9_CG10800 and ATZin9_CG10860 and AtCg00070 and AtCg00080 and AtCg00220 and AtCg00270 and AtCg00300 and AtCg00550 and AtCg00560 and AtCg00570 and AtCg00580 and AtCg00690 and AtCg00700 and ATZin9_1G15510 and ATZin9_1G42340 and ATZin9_1G59980 and ATZin9_1G70640 and ATZin9_2G15290 and ATZin9_2G30920 and ATZin9_3G30300 and ATZin9_4G14790 and ATZin9_5G64690) or (ATZin9_CG10140 and ATZin9_CG10200 and ATZin9_CG10790 and ATZin9_CG10870 and AtCg00070 and AtCg00080 and AtCg00220 and AtCg00270 and AtCg00300 and AtCg00550 and AtCg00560 and AtCg00570 and AtCg00580 and AtCg00690 and AtCg00700 and ATZin9_1G15510 and ATZin9_1G42340 and ATZin9_1G59980 and ATZin9_1G70640 and ATZin9_2G15290 and ATZin9_2G30920 and ATZin9_3G30300 and ATZin9_4G14790 and ATZin9_5G64690) or (ATZin9_CG10200 and ATZin9_CG10320 and ATZin9_CG10330 and ATZin9_CG11140 and AtCg00070 and AtCg00080 and AtCg00220 and AtCg00270 and AtCg00300 and AtCg00550 and AtCg00560 and AtCg00570 and AtCg00580 and AtCg00690 and AtCg00700 and ATZin9_1G15510 and ATZin9_1G42340 and ATZin9_1G59980 and ATZin9_1G70640 and ATZin9_2G15290 and ATZin9_2G30920 and ATZin9_3G30300 and ATZin9_4G14790 and ATZin9_5G64690) or (ATZin9_CG10140 and ATZin9_CG10440 and ATZin9_CG10550 and ATZin9_CG10860 and AtCg00070 and AtCg00080 and AtCg00220 and AtCg00270 and AtCg00300 and AtCg00550 and AtCg00560 and AtCg00570 and AtCg00580 and AtCg00690 and AtCg00700 and ATZin9_1G15510 and ATZin9_1G42340 and ATZin9_1G59980 and ATZin9_1G70640 and ATZin9_2G15290 and ATZin9_2G30920 and ATZin9_3G30300 and ATZin9_4G14790 and ATZin9_5G64690) or (ATZin9_CG10140 and ATZin9_CG10440 and ATZin9_CG10540 and ATZin9_CG10870 and AtCg00070 and AtCg00080 and AtCg00220 and AtCg00270 and AtCg00300 and AtCg00550 and AtCg00560 and AtCg00570 and AtCg00580 and AtCg00690 and AtCg00700 and ATZin9_1G15510 and ATZin9_1G42340 and ATZin9_1G59980 and ATZin9_1G70640 and ATZin9_2G15290 and ATZin9_2G30920 and ATZin9_3G30300 and ATZin9_4G14790 and ATZin9_5G64690) or (ATZin9_CG10040 and ATZin9_CG10200 and ATZin9_CG10860 and ATZin9_CG10870 and AtCg00070 and AtCg00080 and AtCg00220 and AtCg00270 and AtCg00300 and AtCg00550 and AtCg00560 and AtCg00570 and AtCg00580 and AtCg00690 and AtCg00700 and ATZin9_1G15510 and ATZin9_1G42340 and ATZin9_1G59980 and ATZin9_1G70640 and ATZin9_2G15290 and ATZin9_2G30920 and ATZin9_3G30300 and ATZin9_4G14790 and ATZin9_5G64690) or (ATZin9_CG10040 and ATZin9_CG10200 and ATZin9_CG10800 and ATZin9_CG10930 and AtCg00070 and AtCg00080 and AtCg00220 and AtCg00270 and AtCg00300 and AtCg00550 and AtCg00560 and AtCg00570 and AtCg00580 and AtCg00690 and AtCg00700 and ATZin9_1G15510 and ATZin9_1G42340 and ATZin9_1G59980 and ATZin9_1G70640 and ATZin9_2G15290 and ATZin9_2G30920 and ATZin9_3G30300 and ATZin9_4G14790 and ATZin9_5G64690) or (ATZin9_CG10040 and ATZin9_CG10200 and ATZin9_CG10790 and ATZin9_CG10940 and AtCg00070 and AtCg00080 and AtCg00220 and AtCg00270 and AtCg00300 and AtCg00550 and AtCg00560 and AtCg00570 and AtCg00580 and AtCg00690 and AtCg00700 and ATZin9_1G15510 and ATZin9_1G42340 and ATZin9_1G59980 and ATZin9_1G70640 and ATZin9_2G15290 and ATZin9_2G30920 and ATZin9_3G30300 and ATZin9_4G14790 and ATZin9_5G64690) or (ATZin9_CG10040 and ATZin9_CG10440 and ATZin9_CG10550 and ATZin9_CG10930 and AtCg00070 and AtCg00080 and AtCg00220 and AtCg00270 and AtCg00300 and AtCg00550 and AtCg00560 and AtCg00570 and AtCg00580 and AtCg00690 and AtCg00700 and ATZin9_1G15510 and ATZin9_1G42340 and ATZin9_1G59980 and ATZin9_1G70640 and ATZin9_2G15290 and ATZin9_2G30920 and ATZin9_3G30300 and ATZin9_4G14790 and ATZin9_5G64690) or (ATZin9_CG10040 and ATZin9_CG10440 and ATZin9_CG10540 and ATZin9_CG10940 and AtCg00070 and AtCg00080 and AtCg00220 and AtCg00270 and AtCg00300 and AtCg00550 and AtCg00560 and AtCg00570 and AtCg00580 and AtCg00690 and AtCg00700 and ATZin9_1G15510 and ATZin9_1G42340 and ATZin9_1G59980 and ATZin9_1G70640 and ATZin9_2G15290 and ATZin9_2G30920 and ATZin9_3G30300 and ATZin9_4G14790 and ATZin9_5G64690) or (ATZin9_CG10140 and ATZin9_CG10200 and ATZin9_CG10790 and ATZin9_CG10800 and AtCg00070 and AtCg00080 and AtCg00220 and AtCg00270 and AtCg00300 and AtCg00550 and AtCg00560 and AtCg00570 and AtCg00580 and AtCg00690 and AtCg00700 and ATZin9_1G15510 and ATZin9_1G42340 and ATZin9_1G59980 and ATZin9_1G70640 and ATZin9_2G15290 and ATZin9_2G30920 and ATZin9_3G30300 and ATZin9_4G14790 and ATZin9_5G64690) or (ATZin9_CG10140 and ATZin9_CG10440 and ATZin9_CG10550 and ATZin9_CG10790 and AtCg00070 and AtCg00080 and AtCg00220 and AtCg00270 and AtCg00300 and AtCg00550 and AtCg00560 and AtCg00570 and AtCg00580 and AtCg00690 and AtCg00700 and ATZin9_1G15510 and ATZin9_1G42340 and ATZin9_1G59980 and ATZin9_1G70640 and ATZin9_2G15290 and ATZin9_2G30920 and ATZin9_3G30300 and ATZin9_4G14790 and ATZin9_5G64690) or (ATZin9_CG10140 and ATZin9_CG10440 and ATZin9_CG10540 and ATZin9_CG10800 and AtCg00070 and AtCg00080 and AtCg00220 and AtCg00270 and AtCg00300 and AtCg00550 and AtCg00560 and AtCg00570 and AtCg00580 and AtCg00690 and AtCg00700 and ATZin9_1G15510 and ATZin9_1G42340 and ATZin9_1G59980 and ATZin9_1G70640 and ATZin9_2G15290 and ATZin9_2G30920 and ATZin9_3G30300 and ATZin9_4G14790 and ATZin9_5G64690) or (ATZin9_CG10040 and ATZin9_CG10200 and ATZin9_CG10800 and ATZin9_CG10860 and AtCg00070 and AtCg00080 and AtCg00220 and AtCg00270 and AtCg00300 and AtCg00550 and AtCg00560 and AtCg00570 and AtCg00580 and AtCg00690 and AtCg00700 and ATZin9_1G15510 and ATZin9_1G42340 and ATZin9_1G59980 and ATZin9_1G70640 and ATZin9_2G15290 and ATZin9_2G30920 and ATZin9_3G30300 and ATZin9_4G14790 and ATZin9_5G64690) or (ATZin9_CG10040 and ATZin9_CG10200 and ATZin9_CG10790 and ATZin9_CG10870 and AtCg00070 and AtCg00080 and AtCg00220 and AtCg00270 and AtCg00300 and AtCg00550 and AtCg00560 and AtCg00570 and AtCg00580 and AtCg00690 and AtCg00700 and ATZin9_1G15510 and ATZin9_1G42340 and ATZin9_1G59980 and ATZin9_1G70640 and ATZin9_2G15290 and ATZin9_2G30920 and ATZin9_3G30300 and ATZin9_4G14790 and ATZin9_5G64690) or (ATZin9_CG10040 and ATZin9_CG10440 and ATZin9_CG10550 and ATZin9_CG10860 and AtCg00070 and AtCg00080 and AtCg00220 and AtCg00270 and AtCg00300 and AtCg00550 and AtCg00560 and AtCg00570 and AtCg00580 and AtCg00690 and AtCg00700 and ATZin9_1G15510 and ATZin9_1G42340 and ATZin9_1G59980 and ATZin9_1G70640 and ATZin9_2G15290 and ATZin9_2G30920 and ATZin9_3G30300 and ATZin9_4G14790 and ATZin9_5G64690) or (ATZin9_CG10040 and ATZin9_CG10440 and ATZin9_CG10540 and ATZin9_CG10870 and AtCg00070 and AtCg00080 and AtCg00220 and AtCg00270 and AtCg00300 and AtCg00550 and AtCg00560 and AtCg00570 and AtCg00580 and AtCg00690 and AtCg00700 and ATZin9_1G15510 and ATZin9_1G42340 and ATZin9_1G59980 and ATZin9_1G70640 and ATZin9_2G15290 and ATZin9_2G30920 and ATZin9_3G30300 and ATZin9_4G14790 and ATZin9_5G64690) or (ATZin9_CG10140 and ATZin9_CG10330 and ATZin9_CG10440 and ATZin9_CG10930 and AtCg00070 and AtCg00080 and AtCg00220 and AtCg00270 and AtCg00300 and AtCg00550 and AtCg00560 and AtCg00570 and AtCg00580 and AtCg00690 and AtCg00700 and ATZin9_1G15510 and ATZin9_1G42340 and ATZin9_1G59980 and ATZin9_1G70640 and ATZin9_2G15290 and ATZin9_2G30920 and ATZin9_3G30300 and ATZin9_4G14790 and ATZin9_5G64690) or (ATZin9_CG10140 and ATZin9_CG10320 and ATZin9_CG10440 and ATZin9_CG10940 and AtCg00070 and AtCg00080 and AtCg00220 and AtCg00270 and AtCg00300 and AtCg00550 and AtCg00560 and AtCg00570 and AtCg00580 and AtCg00690 and AtCg00700 and ATZin9_1G15510 and ATZin9_1G42340 and ATZin9_1G59980 and ATZin9_1G70640 and ATZin9_2G15290 and ATZin9_2G30920 and ATZin9_3G30300 and ATZin9_4G14790 and ATZin9_5G64690) or (ATZin9_CG10040 and ATZin9_CG10200 and ATZin9_CG10790 and ATZin9_CG10800 and AtCg00070 and AtCg00080 and AtCg00220 and AtCg00270 and AtCg00300 and AtCg00550 and AtCg00560 and AtCg00570 and AtCg00580 and AtCg00690 and AtCg00700 and ATZin9_1G15510 and ATZin9_1G42340 and ATZin9_1G59980 and ATZin9_1G70640 and ATZin9_2G15290 and ATZin9_2G30920 and ATZin9_3G30300 and ATZin9_4G14790 and ATZin9_5G64690) or (ATZin9_CG10140 and ATZin9_CG10200 and ATZin9_CG10550 and ATZin9_CG10930 and AtCg00070 and AtCg00080 and AtCg00220 and AtCg00270 and AtCg00300 and AtCg00550 and AtCg00560 and AtCg00570 and AtCg00580 and AtCg00690 and AtCg00700 and ATZin9_1G15510 and ATZin9_1G42340 and ATZin9_1G59980 and ATZin9_1G70640 and ATZin9_2G15290 and ATZin9_2G30920 and ATZin9_3G30300 and ATZin9_4G14790 and ATZin9_5G64690) or (ATZin9_CG10140 and ATZin9_CG10200 and ATZin9_CG10540 and ATZin9_CG10940 and AtCg00070 and AtCg00080 and AtCg00220 and AtCg00270 and AtCg00300 and AtCg00550 and AtCg00560 and AtCg00570 and AtCg00580 and AtCg00690 and AtCg00700 and ATZin9_1G15510 and ATZin9_1G42340 and ATZin9_1G59980 and ATZin9_1G70640 and ATZin9_2G15290 and ATZin9_2G30920 and ATZin9_3G30300 and ATZin9_4G14790 and ATZin9_5G64690) or (ATZin9_CG10040 and ATZin9_CG10440 and ATZin9_CG10550 and ATZin9_CG10790 and AtCg00070 and AtCg00080 and AtCg00220 and AtCg00270 and AtCg00300 and AtCg00550 and AtCg00560 and AtCg00570 and AtCg00580 and AtCg00690 and AtCg00700 and ATZin9_1G15510 and ATZin9_1G42340 and ATZin9_1G59980 and ATZin9_1G70640 and ATZin9_2G15290 and ATZin9_2G30920 and ATZin9_3G30300 and ATZin9_4G14790 and ATZin9_5G64690) or (ATZin9_CG10040 and ATZin9_CG10440 and ATZin9_CG10540 and ATZin9_CG10800 and AtCg00070 and AtCg00080 and AtCg00220 and AtCg00270 and AtCg00300 and AtCg00550 and AtCg00560 and AtCg00570 and AtCg00580 and AtCg00690 and AtCg00700 and ATZin9_1G15510 and ATZin9_1G42340 and ATZin9_1G59980 and ATZin9_1G70640 and ATZin9_2G15290 and ATZin9_2G30920 and ATZin9_3G30300 and ATZin9_4G14790 and ATZin9_5G64690) or (ATZin9_CG10140 and ATZin9_CG10330 and ATZin9_CG10440 and ATZin9_CG10860 and AtCg00070 and AtCg00080 and AtCg00220 and AtCg00270 and AtCg00300 and AtCg00550 and AtCg00560 and AtCg00570 and AtCg00580 and AtCg00690 and AtCg00700 and ATZin9_1G15510 and ATZin9_1G42340 and ATZin9_1G59980 and ATZin9_1G70640 and ATZin9_2G15290 and ATZin9_2G30920 and ATZin9_3G30300 and ATZin9_4G14790 and ATZin9_5G64690) or (ATZin9_CG10140 and ATZin9_CG10320 and ATZin9_CG10440 and ATZin9_CG10870 and AtCg00070 and AtCg00080 and AtCg00220 and AtCg00270 and AtCg00300 and AtCg00550 and AtCg00560 and AtCg00570 and AtCg00580 and AtCg00690 and AtCg00700 and ATZin9_1G15510 and ATZin9_1G42340 and ATZin9_1G59980 and ATZin9_1G70640 and ATZin9_2G15290 and ATZin9_2G30920 and ATZin9_3G30300 and ATZin9_4G14790 and ATZin9_5G64690) or (ATZin9_CG10140 and ATZin9_CG10200 and ATZin9_CG10550 and ATZin9_CG10860 and AtCg00070 and AtCg00080 and AtCg00220 and AtCg00270 and AtCg00300 and AtCg00550 and AtCg00560 and AtCg00570 and AtCg00580 and AtCg00690 and AtCg00700 and ATZin9_1G15510 and ATZin9_1G42340 and ATZin9_1G59980 and ATZin9_1G70640 and ATZin9_2G15290 and ATZin9_2G30920 and ATZin9_3G30300 and ATZin9_4G14790 and ATZin9_5G64690) or (ATZin9_CG10140 and ATZin9_CG10200 and ATZin9_CG10540 and ATZin9_CG10870 and AtCg00070 and AtCg00080 and AtCg00220 and AtCg00270 and AtCg00300 and AtCg00550 and AtCg00560 and AtCg00570 and AtCg00580 and AtCg00690 and AtCg00700 and ATZin9_1G15510 and ATZin9_1G42340 and ATZin9_1G59980 and ATZin9_1G70640 and ATZin9_2G15290 and ATZin9_2G30920 and ATZin9_3G30300 and ATZin9_4G14790 and ATZin9_5G64690) or (ATZin9_CG10040 and ATZin9_CG10330 and ATZin9_CG10440 and ATZin9_CG10930 and AtCg00070 and AtCg00080 and AtCg00220 and AtCg00270 and AtCg00300 and AtCg00550 and AtCg00560 and AtCg00570 and AtCg00580 and AtCg00690 and AtCg00700 and ATZin9_1G15510 and ATZin9_1G42340 and ATZin9_1G59980 and ATZin9_1G70640 and ATZin9_2G15290 and ATZin9_2G30920 and ATZin9_3G30300 and ATZin9_4G14790 and ATZin9_5G64690) or (ATZin9_CG10040 and ATZin9_CG10320 and ATZin9_CG10440 and ATZin9_CG10940 and AtCg00070 and AtCg00080 and AtCg00220 and AtCg00270 and AtCg00300 and AtCg00550 and AtCg00560 and AtCg00570 and AtCg00580 and AtCg00690 and AtCg00700 and ATZin9_1G15510 and ATZin9_1G42340 and ATZin9_1G59980 and ATZin9_1G70640 and ATZin9_2G15290 and ATZin9_2G30920 and ATZin9_3G30300 and ATZin9_4G14790 and ATZin9_5G64690) or (ATZin9_CG10040 and ATZin9_CG10200 and ATZin9_CG10550 and ATZin9_CG10930 and AtCg00070 and AtCg00080 and AtCg00220 and AtCg00270 and AtCg00300 and AtCg00550 and AtCg00560 and AtCg00570 and AtCg00580 and AtCg00690 and AtCg00700 and ATZin9_1G15510 and ATZin9_1G42340 and ATZin9_1G59980 and ATZin9_1G70640 and ATZin9_2G15290 and ATZin9_2G30920 and ATZin9_3G30300 and ATZin9_4G14790 and ATZin9_5G64690) or (ATZin9_CG10040 and ATZin9_CG10200 and ATZin9_CG10540 and ATZin9_CG10940 and AtCg00070 and AtCg00080 and AtCg00220 and AtCg00270 and AtCg00300 and AtCg00550 and AtCg00560 and AtCg00570 and AtCg00580 and AtCg00690 and AtCg00700 and ATZin9_1G15510 and ATZin9_1G42340 and ATZin9_1G59980 and ATZin9_1G70640 and ATZin9_2G15290 and ATZin9_2G30920 and ATZin9_3G30300 and ATZin9_4G14790 and ATZin9_5G64690) or (ATZin9_CG10140 and ATZin9_CG10330 and ATZin9_CG10440 and ATZin9_CG10790 and AtCg00070 and AtCg00080 and AtCg00220 and AtCg00270 and AtCg00300 and AtCg00550 and AtCg00560 and AtCg00570 and AtCg00580 and AtCg00690 and AtCg00700 and ATZin9_1G15510 and ATZin9_1G42340 and ATZin9_1G59980 and ATZin9_1G70640 and ATZin9_2G15290 and ATZin9_2G30920 and ATZin9_3G30300 and ATZin9_4G14790 and ATZin9_5G64690) or (ATZin9_CG10140 and ATZin9_CG10320 and ATZin9_CG10440 and ATZin9_CG10800 and AtCg00070 and AtCg00080 and AtCg00220 and AtCg00270 and AtCg00300 and AtCg00550 and AtCg00560 and AtCg00570 and AtCg00580 and AtCg00690 and AtCg00700 and ATZin9_1G15510 and ATZin9_1G42340 and ATZin9_1G59980 and ATZin9_1G70640 and ATZin9_2G15290 and ATZin9_2G30920 and ATZin9_3G30300 and ATZin9_4G14790 and ATZin9_5G64690) or (ATZin9_CG10140 and ATZin9_CG10200 and ATZin9_CG10550 and ATZin9_CG10790 and AtCg00070 and AtCg00080 and AtCg00220 and AtCg00270 and AtCg00300 and AtCg00550 and AtCg00560 and AtCg00570 and AtCg00580 and AtCg00690 and AtCg00700 and ATZin9_1G15510 and ATZin9_1G42340 and ATZin9_1G59980 and ATZin9_1G70640 and ATZin9_2G15290 and ATZin9_2G30920 and ATZin9_3G30300 and ATZin9_4G14790 and ATZin9_5G64690) or (ATZin9_CG10140 and ATZin9_CG10200 and ATZin9_CG10540 and ATZin9_CG10800 and AtCg00070 and AtCg00080 and AtCg00220 and AtCg00270 and AtCg00300 and AtCg00550 and AtCg00560 and AtCg00570 and AtCg00580 and AtCg00690 and AtCg00700 and ATZin9_1G15510 and ATZin9_1G42340 and ATZin9_1G59980 and ATZin9_1G70640 and ATZin9_2G15290 and ATZin9_2G30920 and ATZin9_3G30300 and ATZin9_4G14790 and ATZin9_5G64690) or (ATZin9_CG10140 and ATZin9_CG10440 and ATZin9_CG10540 and ATZin9_CG10550 and AtCg00070 and AtCg00080 and AtCg00220 and AtCg00270 and AtCg00300 and AtCg00550 and AtCg00560 and AtCg00570 and AtCg00580 and AtCg00690 and AtCg00700 and ATZin9_1G15510 and ATZin9_1G42340 and ATZin9_1G59980 and ATZin9_1G70640 and ATZin9_2G15290 and ATZin9_2G30920 and ATZin9_3G30300 and ATZin9_4G14790 and ATZin9_5G64690) or (ATZin9_CG10040 and ATZin9_CG10330 and ATZin9_CG10440 and ATZin9_CG10860 and AtCg00070 and AtCg00080 and AtCg00220 and AtCg00270 and AtCg00300 and AtCg00550 and AtCg00560 and AtCg00570 and AtCg00580 and AtCg00690 and AtCg00700 and ATZin9_1G15510 and ATZin9_1G42340 and ATZin9_1G59980 and ATZin9_1G70640 and ATZin9_2G15290 and ATZin9_2G30920 and ATZin9_3G30300 and ATZin9_4G14790 and ATZin9_5G64690) or (ATZin9_CG10040 and ATZin9_CG10320 and ATZin9_CG10440 and ATZin9_CG10870 and AtCg00070 and AtCg00080 and AtCg00220 and AtCg00270 and AtCg00300 and AtCg00550 and AtCg00560 and AtCg00570 and AtCg00580 and AtCg00690 and AtCg00700 and ATZin9_1G15510 and ATZin9_1G42340 and ATZin9_1G59980 and ATZin9_1G70640 and ATZin9_2G15290 and ATZin9_2G30920 and ATZin9_3G30300 and ATZin9_4G14790 and ATZin9_5G64690) or (ATZin9_CG10040 and ATZin9_CG10200 and ATZin9_CG10550 and ATZin9_CG10860 and AtCg00070 and AtCg00080 and AtCg00220 and AtCg00270 and AtCg00300 and AtCg00550 and AtCg00560 and AtCg00570 and AtCg00580 and AtCg00690 and AtCg00700 and ATZin9_1G15510 and ATZin9_1G42340 and ATZin9_1G59980 and ATZin9_1G70640 and ATZin9_2G15290 and ATZin9_2G30920 and ATZin9_3G30300 and ATZin9_4G14790 and ATZin9_5G64690) or (ATZin9_CG10040 and ATZin9_CG10200 and ATZin9_CG10540 and ATZin9_CG10870 and AtCg00070 and AtCg00080 and AtCg00220 and AtCg00270 and AtCg00300 and AtCg00550 and AtCg00560 and AtCg00570 and AtCg00580 and AtCg00690 and AtCg00700 and ATZin9_1G15510 and ATZin9_1G42340 and ATZin9_1G59980 and ATZin9_1G70640 and ATZin9_2G15290 and ATZin9_2G30920 and ATZin9_3G30300 and ATZin9_4G14790 and ATZin9_5G64690) or (ATZin9_CG10140 and ATZin9_CG10200 and ATZin9_CG10330 and ATZin9_CG10930 and AtCg00070 and AtCg00080 and AtCg00220 and AtCg00270 and AtCg00300 and AtCg00550 and AtCg00560 and AtCg00570 and AtCg00580 and AtCg00690 and AtCg00700 and ATZin9_1G15510 and ATZin9_1G42340 and ATZin9_1G59980 and ATZin9_1G70640 and ATZin9_2G15290 and ATZin9_2G30920 and ATZin9_3G30300 and ATZin9_4G14790 and ATZin9_5G64690) or (ATZin9_CG10140 and ATZin9_CG10200 and ATZin9_CG10320 and ATZin9_CG10940 and AtCg00070 and AtCg00080 and AtCg00220 and AtCg00270 and AtCg00300 and AtCg00550 and AtCg00560 and AtCg00570 and AtCg00580 and AtCg00690 and AtCg00700 and ATZin9_1G15510 and ATZin9_1G42340 and ATZin9_1G59980 and ATZin9_1G70640 and ATZin9_2G15290 and ATZin9_2G30920 and ATZin9_3G30300 and ATZin9_4G14790 and ATZin9_5G64690) or (ATZin9_CG10040 and ATZin9_CG10330 and ATZin9_CG10440 and ATZin9_CG10790 and AtCg00070 and AtCg00080 and AtCg00220 and AtCg00270 and AtCg00300 and AtCg00550 and AtCg00560 and AtCg00570 and AtCg00580 and AtCg00690 and AtCg00700 and ATZin9_1G15510 and ATZin9_1G42340 and ATZin9_1G59980 and ATZin9_1G70640 and ATZin9_2G15290 and ATZin9_2G30920 and ATZin9_3G30300 and ATZin9_4G14790 and ATZin9_5G64690) or (ATZin9_CG10040 and ATZin9_CG10320 and ATZin9_CG10440 and ATZin9_CG10800 and AtCg00070 and AtCg00080 and AtCg00220 and AtCg00270 and AtCg00300 and AtCg00550 and AtCg00560 and AtCg00570 and AtCg00580 and AtCg00690 and AtCg00700 and ATZin9_1G15510 and ATZin9_1G42340 and ATZin9_1G59980 and ATZin9_1G70640 and ATZin9_2G15290 and ATZin9_2G30920 and ATZin9_3G30300 and ATZin9_4G14790 and ATZin9_5G64690) or (ATZin9_CG10040 and ATZin9_CG10200 and ATZin9_CG10550 and ATZin9_CG10790 and AtCg00070 and AtCg00080 and AtCg00220 and